Cardiolipin Biosynthesis CL(16:1(9Z)/18:1(9Z)/18:2(9Z,12Z)/22:1(13Z)) (SMP0098849, PW099872)

Organism: Drosophila melanogaster
Category: Metabolic

Description
Cardiolipin (CL) is an important component of the inner mitochondrial membrane where it constitutes about 20% of the total lipid composition. It is essential for the optimal function of numerous enzymes that are involved in mitochondrial energy metabolism (Wikipedia). Cardiolipin biosynthesis occurs mainly in the mitochondria, but there also exists an alternative synthesis route for CDP-diacylglycerol that takes place in the endoplasmic reticulum. This second route may supplement this pathway. All membrane-localized enzymes are coloured dark green in the image. First, dihydroxyacetone phosphate (or glycerone phosphate) from glycolysis is used by the cytosolic enzyme glycerol-3-phosphate dehydrogenase [NAD(+)] to synthesize sn-glycerol 3-phosphate. Second, the mitochondrial outer membrane enzyme glycerol-3-phosphate acyltransferase esterifies an acyl-group to the sn-1 position of sn-glycerol 3-phosphate to form 1-acyl-sn-glycerol 3-phosphate (lysophosphatidic acid or LPA). Third, the enzyme 1-acyl-sn-glycerol-3-phosphate acyltransferase converts LPA into phosphatidic acid (PA or 1,2-diacyl-sn-glycerol 3-phosphate) by esterifying an acyl-group to the sn-2 position of the glycerol backbone. PA is then transferred to the inner mitochondrial membrane to continue cardiolipin synthesis. Fourth, magnesium-dependent phosphatidate cytidylyltransferase catalyzes the conversion of PA into CDP-diacylglycerol. Fifth, CDP-diacylglycerol--glycerol-3-phosphate 3-phosphatidyltransferase synthesizes phosphatidylglycerophosphate (PGP). Sixth, phosphatidylglycerophosphatase and protein-tyrosine phosphatase dephosphorylates PGP to form phosphatidylglycerol (PG). Last, cardiolipin synthase catalyzes the synthesis of cardiolipin by transferring a phosphatidyl group from a second CDP-diacylglycerol to PG. It requires a divalent metal cation cofactor.

Proteins
Phosphatidate cytidylyltransferase (CdsA-RA, B6IDT4); BcDNA.GH07066 (mino, Q9Y137); 1-acyl-sn-glycerol-3-phosphate acyltransferase (Agpat1, Q9VYJ4); Glycerol-3-phosphate dehydrogenase [NAD(+)], cytoplasmic (Gpdh, Q9VML0); CDP-diacylglycerol--glycerol-3-phosphate 3-phosphatidyltransferase (PL D, Q9VE36); Phosphatidylglycerophosphatase and protein-tyrosine phosphatase 1 (PTPMT1, Q9VCI6); Probable cardiolipin synthase (CMP-forming) (CLS, Q9VBN4)

Metabolites
CDP-DG(16:1(9Z)/18:1(9Z)); CDP-DG(18:2(9Z,12Z)/22:1(13Z)); CL(16:1(9Z)/18:1(9Z)/18:2(9Z,12Z)/22:1(13Z)); Coenzyme A; Cytidine monophosphate; Cytidine triphosphate; Dihydroxyacetone phosphate; Glycerol 3-phosphate; Hydrogen Ion; LPA(16:1(9Z)/0:0); NAD; NADH; Oleoyl-CoA; PA(16:1(9Z)/18:1(9Z)); PG(16:1(9Z)/18:1(9Z)); PGP(16:1(9Z)/18:1(9Z)); Palmitoleyl-CoA; Phosphate; Pyrophosphate; Water

Reactions and transport
1. NADH + Dihydroxyacetone phosphate + Hydrogen Ion => NAD + Glycerol 3-phosphate; catalysed by Glycerol-3-phosphate dehydrogenase [NAD(+)], cytoplasmic (Gpdh)
2. Palmitoleyl-CoA + Glycerol 3-phosphate => Coenzyme A + LPA(16:1(9Z)/0:0); catalysed by BcDNA.GH07066 (mino)
3. LPA(16:1(9Z)/0:0) + Oleoyl-CoA => PA(16:1(9Z)/18:1(9Z)) + Coenzyme A; catalysed by 1-acyl-sn-glycerol-3-phosphate acyltransferase (Agpat1)
4. Transport: PA(16:1(9Z)/18:1(9Z)) [Mitochondrial Outer Membrane] => PA(16:1(9Z)/18:1(9Z)) [Mitochondrial Inner Membrane]
5. PA(16:1(9Z)/18:1(9Z)) + Cytidine triphosphate => Pyrophosphate + CDP-DG(16:1(9Z)/18:1(9Z)); catalysed by Phosphatidate cytidylyltransferase (CdsA-RA); EC 2.7.7.41
6. Glycerol 3-phosphate + CDP-DG(16:1(9Z)/18:1(9Z)) => Cytidine monophosphate + PGP(16:1(9Z)/18:1(9Z)); catalysed by CDP-diacylglycerol--glycerol-3-phosphate 3-phosphatidyltransferase (PL D); EC 2.7.8.5
7. Water + PGP(16:1(9Z)/18:1(9Z)) => PG(16:1(9Z)/18:1(9Z)) + Phosphate; catalysed by Phosphatidylglycerophosphatase and protein-tyrosine phosphatase 1 (PTPMT1)
8. PG(16:1(9Z)/18:1(9Z)) + CDP-DG(18:2(9Z,12Z)/22:1(13Z)) => Cytidine monophosphate + CL(16:1(9Z)/18:1(9Z)/18:2(9Z,12Z)/22:1(13Z)); catalysed by Probable cardiolipin synthase (CMP-forming) (CLS)

Linked pathways
Glycolysis via Dihydroxyacetone phosphate